Nucleotide metabolism - Haloplanus rubicundus CBA1112
KEGG pathway haq01232
Organism: Haloplanus rubicundus CBA1112 (Prokaryotes > Archaea > Methanobacteriota > Haloplanus)
Genes are placed on KEGG's reference pathway by orthology. The organism may not use every step.
Class: Pathway map

## Deoxyribonucleotide biosynthesis, ADP/GDP/CDP/UDP => dATP/dGTP/dCTP/dUTP (module M00053, complete in this genome)
1) ADP => dADP. dADP + Thioredoxin disulfide + H2O <=> Thioredoxin + ADP (R02017, EC 1.17.4.1). Catalysed by ribonucleoside-diphosphate reductase alpha chain: DU484_05210, DU484_07855, DU484_15090; ribonucleoside-diphosphate reductase beta chain: DU484_05205.
2) dADP <=> dATP. ATP + dADP <=> ADP + dATP (R01137, EC 2.7.4.6). Catalysed by nucleoside-diphosphate kinase: DU484_09910.
3) New starting compound: GDP => dGDP. dGDP + Thioredoxin disulfide + H2O <=> GDP + Thioredoxin (R02019, EC 1.17.4.1). Catalysed by ribonucleoside-diphosphate reductase alpha chain: DU484_05210, DU484_07855, DU484_15090; ribonucleoside-diphosphate reductase beta chain: DU484_05205.
4) dGDP <=> dGTP. ATP + dGDP <=> ADP + dGTP (R01857, EC 2.7.4.6). Catalysed by nucleoside-diphosphate kinase: DU484_09910.
5) New starting compound: CDP => dCDP. dCDP + Thioredoxin disulfide + H2O <=> Thioredoxin + CDP (R02024, EC 1.17.4.1). Catalysed by ribonucleoside-diphosphate reductase alpha chain: DU484_05210, DU484_07855, DU484_15090; ribonucleoside-diphosphate reductase beta chain: DU484_05205.
6) dCDP <=> dCTP. ATP + dCDP <=> ADP + dCTP (R02326, EC 2.7.4.6). Catalysed by nucleoside-diphosphate kinase: DU484_09910.
7) New starting compound: UDP <=> dUDP. dUDP + Thioredoxin disulfide + H2O <=> Thioredoxin + UDP (R02018, EC 1.17.4.1). Catalysed by ribonucleoside-diphosphate reductase alpha chain: DU484_05210, DU484_07855, DU484_15090; ribonucleoside-diphosphate reductase beta chain: DU484_05205.
8) dUDP <=> dUTP. ATP + dUDP <=> ADP + dUTP (R02331, EC 2.7.4.6). Catalysed by nucleoside-diphosphate kinase: DU484_09910.

## Pyrimidine deoxyribonucleotide biosynthesis, UDP => dTTP (module M00938, complete in this genome)
1) UDP <=> dUDP. Reaction R02018 (DU484_05210, DU484_07855, DU484_15090, DU484_05205), as in step 7 of module M00053.
2) dUDP <=> dUTP. Reaction R02331 (DU484_09910), as in step 8 of module M00053.
3) dUTP => dUMP. dUTP + H2O <=> dUMP + Diphosphate (R02100, EC 3.6.1.23). Catalysed by dUTP diphosphatase: DU484_04155.
4) dUMP => dTMP. 5,10-Methylenetetrahydrofolate + dUMP + NADPH + H+ <=> Tetrahydrofolate + dTMP + NADP+ (R06613, EC 2.1.1.148). Catalysed by thymidylate synthase (FAD): thyX (DU484_10925).
5) dTMP => dTDP. ATP + dTMP <=> ADP + dTDP (R02094, EC 2.7.4.9). Catalysed by dTMP kinase: DU484_16940.
6) dTDP <=> dTTP. ATP + dTDP <=> ADP + dTTP (R02093, EC 2.7.4.6). Catalysed by nucleoside-diphosphate kinase: DU484_09910.

## Pyrimidine ribonucleotide biosynthesis, UMP => UDP/UTP,CDP/CTP (module M00052, complete in this genome)
1) UMP <=> UDP. ATP + UMP <=> ADP + UDP (R00158, EC 2.7.4.22). Catalysed by uridylate kinase: DU484_05150.
2) UDP <=> UTP. ATP + UDP <=> ADP + UTP (R00156, EC 2.7.4.6). Catalysed by nucleoside-diphosphate kinase: DU484_09910.
3) UTP => CTP. ATP + UTP + Ammonia <=> ADP + Orthophosphate + CTP (R00571, EC 6.3.4.2). Catalysed by CTP synthase: pyrG (DU484_17675). Alternatively: ATP + UTP + L-Glutamine + H2O <=> ADP + Orthophosphate + CTP + L-Glutamate (R00573, EC 6.3.4.2). Catalysed by CTP synthase: pyrG.
4) CTP <=> CDP. ATP + CDP <=> ADP + CTP (R00570, EC 2.7.4.6). Catalysed by nucleoside-diphosphate kinase: DU484_09910.

## Adenine ribonucleotide biosynthesis, IMP => ADP,ATP (module M00049, complete in this genome)
1) IMP => N6-(1,2-Dicarboxyethyl)-AMP. GTP + IMP + L-Aspartate <=> GDP + Orthophosphate + N6-(1,2-Dicarboxyethyl)-AMP (R01135, EC 6.3.4.4). Catalysed by adenylosuccinate synthase: DU484_06945.
2) N6-(1,2-Dicarboxyethyl)-AMP => AMP. N6-(1,2-Dicarboxyethyl)-AMP <=> Fumarate + AMP (R01083, EC 4.3.2.2). Catalysed by adenylosuccinate lyase: DU484_11500.
3) AMP <=> ADP. ATP + AMP <=> 2 ADP (R00127, EC 2.7.4.3). Catalysed by adenylate kinase: DU484_18010; adenylate kinase: DU484_09035.
4) ADP <=> ATP. ATP + NDP <=> ADP + Nucleoside triphosphate (R00331, EC 2.7.4.6). Catalysed by nucleoside-diphosphate kinase: DU484_09910.

## Guanine ribonucleotide biosynthesis, IMP => GDP,GTP (module M00050, partly present)
1) IMP => Xanthosine 5'-phosphate. IMP + NAD+ + H2O <=> Xanthosine 5'-phosphate + NADH + H+ (R01130, EC 1.1.1.205). Catalysed by IMP dehydrogenase: DU484_14375.
2) Xanthosine 5'-phosphate => GMP. ATP + Xanthosine 5'-phosphate + Ammonia <=> AMP + Diphosphate + GMP (R01230, EC 6.3.5.2). Catalysed by GMP synthase (glutamine-hydrolysing): DU484_01880, DU484_17670. Alternatively: ATP + Xanthosine 5'-phosphate + L-Glutamine + H2O <=> AMP + Diphosphate + GMP + L-Glutamate (R01231, EC 6.3.5.2). Catalysed by GMP synthase (glutamine-hydrolysing): DU484_01880, DU484_17670.
3) GMP <=> GDP. Reaction R00332. No gene is listed for this step.
4) GDP <=> GTP. ATP + GDP <=> ADP + GTP (R00330, EC 2.7.4.6). Catalysed by nucleoside-diphosphate kinase: DU484_09910.

## Further reactions
  IMP => Inosine. IMP + H2O <=> Inosine + Orthophosphate (R01126, EC 3.1.3.5). Catalysed by 5'/3'-nucleotidase: surE (DU484_09280).
  AMP => Adenosine. AMP + H2O <=> Adenosine + Orthophosphate (R00183, EC 3.1.3.5). Catalysed by 5'/3'-nucleotidase: surE.
  GMP => Guanosine. GMP + H2O <=> Guanosine + Orthophosphate (R01227, EC 3.1.3.5). Catalysed by 5'/3'-nucleotidase: surE.
  Guanosine <=> Guanine. Guanosine + Orthophosphate <=> Guanine + alpha-D-Ribose 1-phosphate (R02147, EC 2.4.2.15). Catalysed by guanosine phosphorylase: DU484_17715.
  Adenine <=> AMP. AMP + Diphosphate <=> Adenine + 5-Phospho-alpha-D-ribose 1-diphosphate (R00190, EC 2.4.2.7). Catalysed by adenine phosphoribosyltransferase: DU484_11580.
  Adenine => Hypoxanthine. Adenine + H2O <=> Hypoxanthine + Ammonia (R01244, EC 3.5.4.2). Catalysed by adenine deaminase: DU484_08200.
  dGMP => Deoxyguanosine. dGMP + H2O <=> Deoxyguanosine + Orthophosphate (R01968, EC 3.1.3.5). Catalysed by 5'/3'-nucleotidase: surE.
  Cytosine => Uracil. Cytosine + H2O <=> Uracil + Ammonia (R00974, EC 3.5.4.1). Catalysed by cytosine/creatinine deaminase: DU484_08775.
  Uracil => UMP. UMP + Diphosphate <=> Uracil + 5-Phospho-alpha-D-ribose 1-diphosphate (R00966, EC 2.4.2.9). Catalysed by uracil phosphoribosyltransferase: upp (DU484_01915).
  UMP => Uridine. UMP + H2O <=> Uridine + Orthophosphate (R00963, EC 3.1.3.5). Catalysed by 5'/3'-nucleotidase: surE.
  Uridine <=> Uracil. Uridine + Orthophosphate <=> Uracil + alpha-D-Ribose 1-phosphate (R01876, EC 2.4.2.3). Catalysed by uridine phosphorylase: DU484_13530.
  CMP => Cytidine. CMP + H2O <=> Cytidine + Orthophosphate (R00511, EC 3.1.3.5). Catalysed by 5'/3'-nucleotidase: surE.
  CMP <=> CDP. ATP + CMP <=> ADP + CDP (R00512, EC 2.7.4.25). Catalysed by CMP/dCMP kinase: DU484_16255, DU484_17995.
  Cytidine => Uridine. Cytidine + H2O <=> Uridine + Ammonia (R01878, EC 3.5.4.5). Catalysed by cytidine deaminase: cdd (DU484_13525).
  dUMP => dUDP. ATP + dUMP <=> ADP + dUDP (R02098, EC 2.7.4.9). Catalysed by dTMP kinase: DU484_16940.
  dUMP => Deoxyuridine. dUMP + H2O <=> Deoxyuridine + Orthophosphate (R02102, EC 3.1.3.5). Catalysed by 5'/3'-nucleotidase: surE.
  dCMP => Deoxycytidine. dCMP + H2O <=> Deoxycytidine + Orthophosphate (R01664, EC 3.1.3.5). Catalysed by 5'/3'-nucleotidase: surE.
  dCMP <=> dCDP. ATP + dCMP <=> ADP + dCDP (R01665, EC 2.7.4.25). Catalysed by CMP/dCMP kinase: DU484_16255, DU484_17995.
  Deoxycytidine => Deoxyuridine. Deoxycytidine + H2O <=> Deoxyuridine + Ammonia (R02485, EC 3.5.4.5). Catalysed by cytidine deaminase: cdd.
  dCTP => dUTP. dCTP + H2O <=> dUTP + Ammonia (R02325, EC 3.5.4.13). Catalysed by dCTP deaminase: DU484_06410.
  dTMP => Thymidine. dTMP + H2O <=> Thymidine + Orthophosphate (R01569, EC 3.1.3.5). Catalysed by 5'/3'-nucleotidase: surE.
  Xanthosine 5'-phosphate => Xanthosine. Xanthosine 5'-phosphate + H2O <=> Xanthosine + Orthophosphate (R02719, EC 3.1.3.5). Catalysed by 5'/3'-nucleotidase: surE.
  XTP => Xanthosine 5'-phosphate. XTP + H2O <=> Xanthosine 5'-phosphate + Diphosphate (R02720, EC 3.6.1.66). Catalysed by XTP/dITP diphosphohydrolase: DU484_03510.
  dIDP <=> dITP. ATP + dIDP <=> ADP + dITP (R03530, EC 2.7.4.6). Catalysed by nucleoside-diphosphate kinase: DU484_09910.
  dITP => 2'-Deoxyinosine 5'-phosphate. dITP + H2O <=> 2'-Deoxyinosine 5'-phosphate + Diphosphate (R03531, EC 3.6.1.66). Catalysed by XTP/dITP diphosphohydrolase: DU484_03510.
  2'-Deoxyinosine 5'-phosphate => Deoxyinosine. 2'-Deoxyinosine 5'-phosphate + H2O <=> Deoxyinosine + Orthophosphate (R12958, EC 3.1.3.5). Catalysed by 5'/3'-nucleotidase: surE.
  IDP <=> ITP. ATP + IDP <=> ADP + ITP (R00722, EC 2.7.4.6). Catalysed by nucleoside-diphosphate kinase: DU484_09910.
  dAMP <=> dADP. ATP + dAMP <=> ADP + dADP (R01547, EC 2.7.4.3). Catalysed by adenylate kinase: DU484_18010; adenylate kinase: DU484_09035.
  dAMP => Deoxyadenosine. dAMP + H2O <=> Deoxyadenosine + Orthophosphate (R02088, EC 3.1.3.5). Catalysed by 5'/3'-nucleotidase: surE.

## Modules complete in this genome
  Adenine ribonucleotide biosynthesis, IMP => ADP,ATP (M00049)
  Pyrimidine ribonucleotide biosynthesis, UMP => UDP/UTP,CDP/CTP (M00052)
  Deoxyribonucleotide biosynthesis, ADP/GDP/CDP/UDP => dATP/dGTP/dCTP/dUTP (M00053)
  Pyrimidine deoxyribonucleotide biosynthesis, UDP => dTTP (M00938)
